One subsystem of AGORA2 Pseudomonas fluorescens Q8r1 96, a genome-scale metabolic model of Pseudomonas fluorescens Q8r1 96, version 2.01: 9 reactions and 19 genes.
Reactions are grouped by the subsystem they have in other AGORA2 strains.

- 2 ATP + L-glutamine + H2O + Bicarbonate -> 2 ADP + Carbamoyl phosphate + L-glutamate + 2 H+ + phosphate in the cytoplasm. Carbamoyl-Phosphate Synthase (Glutamine-Hydrolysing) (EC 6.3.5.5), encoded by 1038923.3.798_4.peg or 1038923.3.799_1.peg.
- L-aspartate + Carbamoyl phosphate -> N-Carbamoyl-L-aspartate + H+ + phosphate in the cytoplasm. aspartate carbamoyltransferase (EC 2.1.3.2), encoded by 1038923.3.5421_5.peg.
- (S)-dihydroorotate + H2O <-> N-Carbamoyl-L-aspartate + H+ in the cytoplasm. Dihydroorotase (EC 3.5.2.3), encoded by 1038923.3.4419_6.peg or 1038923.3.5422_6.peg.
- ATP + L-glutamine + H2O + UTP -> ADP + CTP + L-glutamate + 2 H+ + phosphate in the cytoplasm. CTP Synthase (Glutamine) (EC 6.3.4.2), encoded by 1038923.3.1096_19.peg or 1038923.3.4362_19.peg.
- (S)-dihydroorotate + Ubiquinone-8 -> Orotate + Ubiquinol-8 in the cytoplasm. dihydoorotic acid dehydrogenase (quinone8) (EC 1.3.5.2), encoded by 1038923.3.1747_7.peg.
- Orotate + 5-Phospho-alpha-D-ribose 1-diphosphate -> Orotidine 5-phosphate + Diphosphate in the cytoplasm. Orotidine-5-phosphate pyrophosphate phosphoribosyltransferase (EC 2.4.2.10), encoded by 1038923.3.5648_13.peg.
- H+ + Orotidine 5-phosphate -> CO2 + UMP in the cytoplasm. Orotidine-5-Phosphate Decarboxylase (EC 4.1.1.23), encoded by 1038923.3.4116_14.peg.
- (S)-dihydroorotate + Menaquinone 8 -> Menaquinol 8 + Orotate in the cytoplasm. dihydroorotic acid (menaquinone-8) (EC 1.3.5.2), encoded by 1038923.3.1747_7.peg.
- alpha-D-Ribose 5-phosphate + uracil <-> H2O + Pseudouridine 5-phosphate in the cytoplasm. yUMP synthetase (EC 4.2.1.70), encoded by (PFLQ8_RS24160 and (PFLQ8_RS22465 or PFLQ8_RS09310)) or (PFLQ8_RS21565 and PFLQ8_RS07560 and PFLQ8_RS04195 and PFLQ8_RS06745 and PFLQ8_RS08265 and PFLQ8_RS03725).

Genes: 1038923.3.5421_5.peg, 1038923.3.798_4.peg, 1038923.3.799_1.peg, 1038923.3.1096_19.peg, 1038923.3.4362_19.peg, 1038923.3.1747_7.peg, 1038923.3.4419_6.peg, 1038923.3.5422_6.peg, 1038923.3.4116_14.peg, 1038923.3.5648_13.peg, PFLQ8_RS24160, PFLQ8_RS22465, PFLQ8_RS09310, PFLQ8_RS21565, PFLQ8_RS07560, PFLQ8_RS04195, PFLQ8_RS06745, PFLQ8_RS08265, PFLQ8_RS03725

Subsystem: Pyrimidine synthesis